One subsystem of blankName (QuantitativeBiology/ai-hackathon-humangem), a genome-scale metabolic model of Homo sapiens: 10 reactions and 106 genes.

1. diphosphate phosphohydrolase, EC 3.6.1.1
   H2O + PPi -> H+ + 2 Pi  (endoplasmic reticulum)
   Genes: LHPP or PPA2 or PRUNE1 or PPA1
   Evidence: PMID 10542310, 16300924
   Rhea 24577, 24576; KEGG R00004; MetaNetX MNXR100808

2. diphosphate phosphohydrolase, EC 3.6.1.1
   H2O + PPi -> H+ + 2 Pi  (cytosol)
   Genes: LHPP or PPA2 or PRUNE1 or PPA1
   Evidence: PMID 10542310, 16300924
   Rhea 24577, 24576; KEGG R00004; MetaNetX MNXR100808

3. diphosphate phosphohydrolase, EC 3.6.1.1
   H2O + PPi -> H+ + 2 Pi  (peroxisome)
   Genes: LHPP or PPA2 or PRUNE1 or PPA1
   Evidence: PMID 10542310, 16300924
   Rhea 24577, 24576; KEGG R00004; MetaNetX MNXR100808

4. MAR06911, EC 1.5.5.1
   FADH2 + ubiquinone <-> FAD + ubiquinol  (mitochondria)
   Genes: ETFA or ETFB or ETFDH or PRODH or PRODH2 or GPD2 or DHODH or CHDH
   Evidence: PMID 34428349

5. diphosphate phosphohydrolase, EC 3.6.1.1
   H2O + PPi -> H+ + 2 Pi  (mitochondria)
   Genes: LHPP or PPA2 or PRUNE1 or PPA1
   Evidence: PMID 10542310, 16300924
   Rhea 24577, 24576; KEGG R00004; MetaNetX MNXR100808

6. ATP phosphohydrolase, EC 3.6.1.3, 3.6.1.5, 3.6.3.1, 3.6.3.10, 3.6.3.14, 3.6.3.8, 3.6.3.9, 3.6.4.3, 3.6.4.4, 3.6.4.6, 3.6.4.12, 3.6.4.13
   ADP [mitochondria] + Pi [mitochondria] + 3 H+ [inner mitochondria] -> ATP [mitochondria] + 2 H+ [mitochondria] + H2O [mitochondria]
   Genes: ATP5F1D and ATP5F1B and ATP5PB and ATP5F1E and ATP5MC2 and ATP5F1A and ATP5MC3 and ATP5PF and ATP5MJ and ATP5MC1 and ATP5F1C and ATP5MG and ATP5PD and ATP5ME and ATP5MK and MT-ATP6 and MT-ATP8 and ATP5MF and ATP5PO and ATP5MGL and ATP5F1EP2
   Evidence: PMID 2687158
   Rhea 13065; KEGG R00086; MetaNetX MNXR96131, MNXR96136

7. NADH:ubiquinone oxidoreductase, EC 1.6.5.3
   5 H+ [mitochondria] + NADH [mitochondria] + ubiquinone [mitochondria] -> NAD+ [mitochondria] + ubiquinol [mitochondria] + 4 H+ [inner mitochondria]
   Genes: NDUFAB1 and NDUFS1 and NDUFB4 and NDUFB2 and NDUFB7 and NDUFC1 and NDUFS8 and NDUFS7 and NDUFB3 and NDUFA8 and NDUFA1 and NDUFA5 and NDUFA10 and NDUFA2 and NDUFB5 and NDUFA9 and NDUFB10 and NDUFS6 and NDUFB11 and NDUFB9 and NDUFC2 and NDUFS2 and NDUFV3 and NDUFS4 and NDUFB6 and NDUFB8 and NDUFV1 and NDUFS5 and NDUFA3 and NDUFA11 and NDUFV2 and NDUFB1 and NDUFA12 and NDUFA6 and NDUFA13 and COXFA4 and MT-ND6 and MT-ND2 and MT-ND5 and MT-ND3 and MT-ND4 and MT-ND1 and MT-ND4L and NDUFS3 and NDUFA7
   Evidence: PMID 27626371, 12611891
   Rhea 23152; KEGG R02163; MetaNetX MNXR101870

8. ferrocytochrome-c:oxygen oxidoreductase, EC 1.9.3.1
   4 ferrocytochrome C [mitochondria] + 8 H+ [mitochondria] + O2 [mitochondria] -> 4 ferricytochrome C [mitochondria] + 2 H2O [mitochondria] + 4 H+ [inner mitochondria]
   Genes: MT-CO1 and MT-CO2 and MT-CO3 and (COX4I1 or COX4I2) and COX5A and COX5B and (COX6A1 or COX6A2) and (COX6B1 or COX6B2) and COX6C and (COX7A1 or COX7A2) and COX7B and COX7B2 and COX7C and COX8A and COXFA4
   Evidence: PMID 3030416
   Rhea 11436; KEGG R00081; MetaNetX MNXR106380

9. MAR06918, EC 1.10.2.2
   2 ferricytochrome C [mitochondria] + 2 H+ [mitochondria] + ubiquinol [mitochondria] -> 2 ferrocytochrome C [mitochondria] + ubiquinone [mitochondria] + 4 H+ [inner mitochondria]
   Genes: UQCRC1 and UQCR11 and UQCRC2 and UQCRB and UQCRQ and UQCRFS1 and UQCRH and CYC1 and UQCR10 and MT-CYB
   Evidence: PMID 459885
   Rhea 11484; KEGG R02161; MetaNetX MNXR107339

10. CYOOm3i
   4 ferrocytochrome C [mitochondria] + 7.92 H+ [mitochondria] + O2 [mitochondria] -> 4 ferricytochrome C [mitochondria] + 1.96 H2O [mitochondria] + 0.02 O2- [mitochondria] + 4 H+ [inner mitochondria]
   Genes: MT-CO1 and MT-CO2 and MT-CO3 and (COX4I1 or COX4I2) and COX5A and COX5B and (COX6A1 or COX6A2) and (COX6B1 or COX6B2) and COX6C and (COX7A1 or COX7A2) and COX7B and COX7B2 and COX7C and COX8A and COXFA4
   Note: This is ROS version of Complex IV, and blocked by default Closed in the default model.

Subsystem: Oxidative phosphorylation